A KEGG organism pathway
Organism: Bacillus amyloliquefaciens CC178 (Prokaryotes > Bacteria > Bacilli > Bacillus)
Genes are placed on KEGG's reference pathway by orthology. The organism may not use every step.
Only part of this genome's gene assignments is listed here.

[Reaction sequence 1 (genes listed for only part of it)]
1) GTP => 2,5-Diamino-6-(5-phospho-D-ribosylamino)pyrimidin-4(3H)-one. GTP + 4 H2O <=> Formate + 2,5-Diamino-6-(5-phospho-D-ribosylamino)pyrimidin-4(3H)-one + 2 Orthophosphate (R00425, EC 3.5.4.25). Catalysed by 3,4-dihydroxy 2-butanone 4-phosphate synthase / GTP cyclohydrolase II: U471_22110.
2) 2,5-Diamino-6-(5-phospho-D-ribosylamino)pyrimidin-4(3H)-one => 5-Amino-6-(5'-phosphoribosylamino)uracil. 2,5-Diamino-6-(5-phospho-D-ribosylamino)pyrimidin-4(3H)-one + H2O <=> 5-Amino-6-(5'-phosphoribosylamino)uracil + Ammonia (R03459, EC 3.5.4.26). Catalysed by diaminohydroxyphosphoribosylaminopyrimidine deaminase / 5-amino-6-(5-phosphoribosylamino)uracil reductase: U471_22130.
3) 5-Amino-6-(5'-phosphoribosylamino)uracil => 5-Amino-6-(5'-phospho-D-ribitylamino)uracil. 5-Amino-6-(5'-phospho-D-ribitylamino)uracil + NADP+ <=> 5-Amino-6-(5'-phosphoribosylamino)uracil + NADPH + H+ (R03458, EC 1.1.1.193). Catalysed by diaminohydroxyphosphoribosylaminopyrimidine deaminase / 5-amino-6-(5-phosphoribosylamino)uracil reductase: U471_22130.
4) 5-Amino-6-(5'-phospho-D-ribitylamino)uracil => 5-Amino-6-(1-D-ribitylamino)uracil. Reaction R07280.
5) New starting compound: D-Ribulose 5-phosphate => L-3,4-Dihydroxybutan-2-one 4-phosphate. D-Ribulose 5-phosphate <=> L-3,4-Dihydroxybutan-2-one 4-phosphate + Formate (R07281, EC 4.1.99.12). Catalysed by 3,4-dihydroxy 2-butanone 4-phosphate synthase / GTP cyclohydrolase II: U471_22110.
6) 5-Amino-6-(1-D-ribitylamino)uracil + L-3,4-Dihydroxybutan-2-one 4-phosphate => 6,7-Dimethyl-8-(D-ribityl)lumazine. 5-Amino-6-(1-D-ribitylamino)uracil + L-3,4-Dihydroxybutan-2-one 4-phosphate <=> 6,7-Dimethyl-8-(D-ribityl)lumazine + 2 H2O + Orthophosphate (R04457, EC 2.5.1.78). Catalysed by 6,7-dimethyl-8-ribityllumazine synthase: U471_22100.
7) 6,7-Dimethyl-8-(D-ribityl)lumazine => Riboflavin. 2 6,7-Dimethyl-8-(D-ribityl)lumazine <=> Riboflavin + 5-Amino-6-(1-D-ribitylamino)uracil (R00066, EC 2.5.1.9). Catalysed by riboflavin synthase: U471_22120.
8) Riboflavin => FMN. ATP + Riboflavin <=> ADP + FMN (R00549, EC 2.7.1.26). Catalysed by riboflavin kinase / FMN adenylyltransferase: U471_16920.
9) FMN => FAD. ATP + FMN <=> Diphosphate + FAD (R00161, EC 2.7.7.2). Catalysed by riboflavin kinase / FMN adenylyltransferase: U471_16920.

[Further reactions]
  FMN => Reduced FMN. Reduced FMN + NAD+ <=> FMN + NADH + H+ (R05705, EC 1.5.1.39). Catalysed by FMN reductase [NAD(P)H]: U471_03760.
  Dimethylallyl phosphate + Reduced FMN => Prenylated FMNH2. Dimethylallyl phosphate + Reduced FMN <=> Prenylated FMNH2 + Orthophosphate (R11225, EC 2.5.1.129). Catalysed by flavin prenyltransferase: U471_03410.
  FMN => Reduced FMN. Reduced FMN + NADP+ <=> FMN + NADPH + H+ (R05706, EC 1.5.1.39). Catalysed by FMN reductase [NAD(P)H]: U471_03760.
  Dimethylallyl diphosphate => Dimethylallyl phosphate. Dimethylallyl diphosphate + H2O <=> Dimethylallyl phosphate + Orthophosphate (R12896, EC 3.6.1.-). Catalysed by ADP-ribose diphosphatase: U471_22460.
  Prenol => Dimethylallyl phosphate. Prenol + ATP <=> Dimethylallyl phosphate + ADP (R12897, EC 2.7.1.-). Catalysed by hydroxyethylthiazole kinase: U471_37010.

Name of this pathway: Riboflavin metabolism - Bacillus amyloliquefaciens CC178
KEGG pathway bamc00740
Class: Metabolism > Metabolism of cofactors and vitamins

[Modules complete in this genome]
  Riboflavin biosynthesis, plants and bacteria, GTP => riboflavin/FMN/FAD (M00125)
